Skeletal Muscle ['T3(81363)'] (ACabbia/tissueModels-distance): Heme Biosynthesis
Organism: an organism or community that the file does not name
5 reactions and 3 genes.
The model file names no subsystems; reactions are grouped by the subsystem or pathway that their identifiers have in BiGG, VMH, KEGG or MetaCyc, so a group may be only a fragment of its pathway.

1. Fe(III) reduction (ascorbate)
   L-ascorbate + 2 iron(3+) → dehydroascorbide(1-) + 2 iron(2+) + 2 H+  (extracellular space)
   Genes: HGNC:20797

2. 5-Aminolevulinate mitochondrial transport
   5-aminolevulinic acid [cytoplasm] ⇌ 5-aminolevulinic acid [mitochondrion]

3. protoporphyrinogen IX mitochondrial transport
   protoporphyrinogen(2-) [cytoplasm] ⇌ protoporphyrinogen(2-) [mitochondrion]

4. protoporphyrinogen oxidase, mitochondrial, EC 1.3.3.4
   3 dioxygen + 2 protoporphyrinogen(2-) → 6 H2O + 2 protoporphyrinate  (mitochondrion)
   Genes: HGNC:9280

5. Ferrochelatase, mitochondrial, EC 4.99.1.1
   iron(2+) + protoporphyrinate → 2 H+ + ferroheme b  (mitochondrion)
   Genes: HGNC:3647